Pentose phosphate pathway in Homo sapiens
Subsystem of blankName (saracardoso/Metabolic_Models), a genome-scale metabolic model of Homo sapiens. It holds 29 reactions and 29 genes.

1. MAR04351, EC 5.3.1.6
   ribose-5-phosphate ⇌ ribulose-5-phosphate  (endoplasmic reticulum)
   Genes: RPIA
   Evidence: PMID 14690456, 14988808, 15234337, 2843500
   KEGG R01056; MetaNetX MNXR104084, MNXR106809

2. MAR04354, EC 5.4.2.2, 5.4.2.7
   ribose-1-phosphate → ribose-5-phosphate  (cytosol)
   Genes: PGM1 or PGM2
   Evidence: PMID 14953458, 3023765, 5769188, 8050998
   KEGG R01057; MetaNetX MNXR103115, MNXR106810 Closed in the default model.

3. MAR04052, EC 2.7.6.1
   ATP + ribose-5-phosphate → AMP + H+ + PRPP  (cytosol)
   Genes: PRPS2 or PRPS1 or PRPS1L1
   Evidence: PMID 11101685, 7572345
   KEGG R01049; MetaNetX MNXR103215, MNXR106802 Closed in the default model.

4. MAR04350, EC 2.7.1.15
   ADP + H+ + ribose-5-phosphate ⇌ ATP + ribose  (cytosol)
   Genes: BABAM2 or RBKS
   Evidence: PMID 13295274, 17618002
   KEGG R01051; MetaNetX MNXR103431, MNXR106804

5. MAR04841, EC 1.2.1.5
   H+ + NADH + ribose ⇌ NAD+ + ribitol  (cytosol)
   Genes: ALDH3B1 or ALDH3A1 or ALDH3B2 or ALDH1A3
   Evidence: PMID 15234337
   MetaNetX MNXR105388

6. MAR04352, EC 5.3.1.6
   ribose-5-phosphate ⇌ ribulose-5-phosphate  (cytosol)
   Genes: RPIA
   Evidence: PMID 14690456, 14988808, 15234337, 2843500
   KEGG R01056; MetaNetX MNXR104084, MNXR106809

7. Ribulose 5-Phosphate 3-Epimerase (MAR08992), EC 5.1.3.1
   2 ribulose-5-phosphate ⇌ 2 D-xylulose-5-phosphate  (cytosol)
   Genes: RPE
   Evidence: PMID 4382012, 13575411

8. MAR04404, EC 2.2.1.1
   D-xylulose-5-phosphate + erythrose-4-phosphate ⇌ fructose-6-phosphate + GAP  (cytosol)
   Genes: TKTL1 or TKTL2 or TKT
   Evidence: PMID 234468, 2495942, 2843500, 3089282, 5141430, 7115375, 7154948, 9924800
   KEGG R01067; MetaNetX MNXR104869, MNXR106812

9. MAR04565, EC 2.2.1.2
   GAP + sedoheptulose-7-phosphate ⇌ erythrose-4-phosphate + fructose-6-phosphate  (cytosol)
   Genes: TALDO1
   Evidence: PMID 8549825
   KEGG R08575; MetaNetX MNXR104715

10. MAR04398, EC 4.1.2.4
   2-deoxy-D-ribose-5-phosphate ⇌ acetaldehyde + GAP  (cytosol)
   Genes: DERA
   Evidence: PMID 4989681, 9226884
   KEGG R01066; MetaNetX MNXR97787

11. MAR04501, EC 2.2.1.1
   D-xylulose-5-phosphate + ribose-5-phosphate ⇌ GAP + sedoheptulose-7-phosphate  (cytosol)
   Genes: TKTL1 or TKTL2 or TKT
   Evidence: PMID 13385248, 2495942
   KEGG R01641; MetaNetX MNXR104868, MNXR107105

12. MAR04567, EC 2.7.1.11
   ADP + H+ + sedoheptulose-1,7-bisphosphate ⇌ ATP + sedoheptulose-7-phosphate  (cytosol)
   Genes: PFKP or PFKL or PFKM
   Evidence: PMID 4084320, 4272358
   KEGG R01843; MetaNetX MNXR102510, MNXR105338

13. MAR04568, EC 2.7.1.11
   H+ + sedoheptulose-1,7-bisphosphate + UDP ⇌ sedoheptulose-7-phosphate + UTP  (cytosol)
   Genes: PFKP or PFKL or PFKM
   Evidence: PMID 11945275
   MetaNetX MNXR105339

14. MAR04477, EC 5.1.3.1
   D-xylulose-5-phosphate → ribulose-5-phosphate  (cytosol)
   Genes: RPE or RPEL1
   Evidence: PMID 15234337, 234468, 2843500
   KEGG R01529; MetaNetX MNXR104083 Closed in the default model.

15. MAR04710, EC 5.4.2.7
   2-deoxy-D-ribose-1-phosphate ⇌ 2-deoxy-D-ribose-5-phosphate  (cytosol)
   Genes: PGM2 or ST20
   Evidence: PMID 3023765
   KEGG R02749; MetaNetX MNXR103116

16. MAR08074, EC 2.7.1.15
   ATP + deoxyribose → 2-deoxy-D-ribose-5-phosphate + ADP + H+  (cytosol)
   Genes: BABAM2 or RBKS
   KEGG R02750; MetaNetX MNXR97787 Closed in the default model.

17. L-Arabinitol 4-Dehydrogenase (MAR09992), EC 3.1.1.4
   NAD+ + D-Arabitol ⇌ H+ + L-xylulose + NADH  (cytosol)
   Evidence: PMID 16435225

18. Hydrolysis of Glycylphenylalanine (MAR11413)
   H2O + Glycyl-Phenylalanine → glycine + phenylalanine  (cytosol)
   MetaNetX MNXR100357 Closed in the default model.

19. MAR04304, EC 1.1.1.49
   glucose-6-phosphate + NADP+ → glucono-1,5-lactone-6-phosphate + H+ + NADPH  (endoplasmic reticulum)
   Genes: G6PD
   Evidence: PMID 15774558, 16756494, 2753047, 4169027
   KEGG R00835; MetaNetX MNXR99907

20. MAR04623, EC 3.1.1.31
   glucono-1,5-lactone-6-phosphate + H2O → 6-phospho-D-gluconate + H+  (endoplasmic reticulum)
   Genes: H6PD or PGLS
   Evidence: PMID 3858849, 3932573, 6852020, 971315
   KEGG R02035; MetaNetX MNXR102539

21. MAR04473, EC 1.1.1.44
   6-phospho-D-gluconate + NADP+ → CO2 + NADPH + ribulose-5-phosphate  (endoplasmic reticulum)
   Genes: PGD
   Evidence: PMID 12398160, 1504088, 15558954, 16756494, 2753047, 3943305, 6212636, 7194116, 7225115, 7623792
   Rhea 10117, 10116; KEGG R01528; MetaNetX MNXR100389

22. MAR08653, EC 3.1.1.31
   glucono-1,5-lactone-6-phosphate + H+ + NADH ⇌ glucose-6-phosphate + NAD+  (endoplasmic reticulum)
   Genes: H6PD or PGLS
   KEGG R10520; MetaNetX MNXR99907

23. MAR04306, EC 1.1.1.49
   glucono-1,5-lactone-6-phosphate + H+ + NADPH ⇌ glucose-6-phosphate + NADP+  (cytosol)
   Genes: G6PD
   Evidence: PMID 15774558, 16756494, 2753047, 4169027
   KEGG R00835; MetaNetX MNXR99907

24. Glucose 6-Phosphate Dehydrogenase (MAR08971)
   3 glucose-6-phosphate + 3 NADP+ → 3 glucono-1,5-lactone-6-phosphate + 3 H+ + 3 NADPH  (cytosol)
   Genes: G6PD
   Evidence: PMID 4382012, 13575411

25. MAR04625, EC 3.1.1.31
   glucono-1,5-lactone-6-phosphate + H2O → 6-phospho-D-gluconate + H+  (cytosol)
   Genes: H6PD or PGLS
   Evidence: PMID 3858849, 3932573, 6852020, 971315
   KEGG R02035; MetaNetX MNXR102539 Closed in the default model.

26. MAR04474, EC 1.1.1.44
   6-phospho-D-gluconate + NADP+ → CO2 + NADPH + ribulose-5-phosphate  (cytosol)
   Genes: PGD
   Evidence: PMID 12398160, 1504088, 15558954, 16756494, 2753047, 3943305, 6212636, 7194116, 7225115, 7623792
   Rhea 10117, 10116; KEGG R01528; MetaNetX MNXR100389

27. MAR04476, EC 2.3.1.57
   6-phospho-D-gluconate + ADP + H+ ⇌ ATP + D-gluconic acid  (cytosol)
   Genes: SAT1 or SAT2
   Evidence: PMID 10978316
   KEGG R01737; MetaNetX MNXR100390

28. Phosphogluconate Dehydrogenase (MAR08973), EC 1.1.1.44
   3 6-phospho-D-gluconate + 3 NADP+ → 3 CO2 + 3 NADPH + 3 ribulose-5-phosphate  (cytosol)
   Genes: PGD
   Evidence: PMID 4382012, 13575411

29. 6-Phosphogluconolactonase (MAR08985), EC 3.1.1.31
   3 glucono-1,5-lactone-6-phosphate + 3 H2O → 3 6-phospho-D-gluconate + 3 H+  (cytosol)
   Genes: PGLS
   Evidence: PMID 4382012, 13575411